167 (SBRG/bigg_models): Aromatic Acid Breakdown
Organism: an organism or community that the file does not name
12 reactions and 12 genes.

- H2O + O2 + 3 Nitrotyramine → Hydrogen peroxide + Ammonium + 4 Hydroxy 3 Nitro Phenylacetaldehyde in the periplasm. 3 Nitrotyramine oxygen oxidoreductase deaminating  flavin containing   periplasm, encoded by UMNK88_1793.
- H2O + 3 4 Dihydroxyphenylacetyl CoA → CoA + 3 4 Dihydroxyphenylacetaldehyde in the cytosol. Phenylacetyl CoA thioesterase, encoded by UMNK88_1803.
- H2O + 3 4 Dihydroxyphenylacetaldehyde + NAD+ → NADH + 3 4 Dihydroxyphenylacetic acid + 2 H+ in the cytosol. Aldehyde dehydrogenase  3 4 dihydroxyphenylacetaldehyde  NAD (EC 1.2.1.29, 1.2.1.3, 1.2.1.5), encoded by UMNK88_1792.
- 4 Hydroxyphenylacetaldehyde + H2O + NAD+ → 2 H+ + NADH + 4-Hydroxyphenylacetate in the cytosol. Aldehyde dehydrogenase  4 hydroxyphenylacetaldehyde  NAD (EC 1.2.1.53), encoded by UMNK88_1792.
- 3 5 Dihydroxyphenylacetyl CoA + H2O → 3 5 Dihydroxyphenylacetic acid + CoA in the cytosol. Phenylacetyl CoA thioesterase, encoded by UMNK88_1803.
- Phenylacetyl-CoA + H2O → CoA + Phenylacetic acid in the cytosol. Phenylacetyl CoA thioesterase (EC 3.1.2, 3.1.2.-, 3.1.2.20), encoded by UMNK88_1803.
- 4 Hydroxy 3 Nitro Phenylacetaldehyde + H2O + NAD+ → NADH + 4 Hydroxy 3 Nitro Phenylacetic acid + 2 H+ in the cytosol. Aldehyde dehydrogenase  4 hydroxy 3 nitrophenylacetaldehyde  NAD, encoded by UMNK88_1792.
- H2O + 4 Hydroxyphenylacetyl CoA → CoA + 4-Hydroxyphenylacetate in the cytosol. Phenylacetyl CoA thioesterase (EC 3.1.2, 3.1.2.20), encoded by UMNK88_1803.
- H2O + 2 Hydroxyphenylacetyl CoA → CoA + 2 hydroxyphenylacetate in the cytosol. Phenylacetyl CoA thioesterase, encoded by UMNK88_1803.
- Phenylacetyl-CoA + O2 + H2 → 2 3 Dihydroxy 2 3 dihydrophenylacetyl CoA in the cytosol. Phenylacetyl CoA oxygenase/reductase, encoded by (UMNK88_1795 and UMNK88_1796 and UMNK88_1797 and UMNK88_1798 and UMNK88_1799) or (UMNK88_1795 and UMNK88_1796 and UMNK88_1797 and UMNK88_1798).
- Phenylacetic acid [extracellular] ⇌ Phenylacetic acid [periplasm]. Phenylacetic acid transport via outer membrane porin, encoded by UMNK88_275 or UMNK88_1082 or UMNK88_1782 or UMNK88_2764.
- H2O + 3 Hydroxyphenylacetyl CoA → CoA + 3 Hydroxyphenylacetic acid in the cytosol. Phenylacetyl CoA thioesterase (EC 3.1.2, 3.1.2.20, 3.1.2.23), encoded by UMNK88_1803.